One subsystem of AGORA2 Streptococcus pneumoniae GA44511, a genome-scale metabolic model of Streptococcus pneumoniae GA44511, version 2.01: 3 reactions and 5 genes.

- Nicotinamide adenine dinucleotide + Prephenate => 3-(4-hydroxyphenyl)pyruvate + Carbon dioxide + Nicotinamide adenine dinucleotide - reduced in the cytosol. prephenate dehydrogenase (EC 1.3.1.12), encoded by 760827.3.1319_15.peg.
- 2-Oxoglutarate + L-tyrosine <=> 3-(4-hydroxyphenyl)pyruvate + L-glutamate in the cytosol. Tyrosine Transaminase (EC 2.6.1.1, 2.6.1.5, 2.6.1.57, 2.6.1.9), encoded by 760827.3.1037_20.peg or 760827.3.1486_21.peg or 760827.3.23_18.peg.
- Nicotinamide adenine dinucleotide phosphate + Prephenate => 3-(4-hydroxyphenyl)pyruvate + Carbon dioxide + Nicotinamide adenine dinucleotide phosphate - reduced in the cytosol. PrephenateNADP+ oxidoreductase(decarboxylating) (EC 1.3.1.13), encoded by SPAR86_RS09775.

Subsystem: Tyrosine metabolism